AGORA2 Streptococcus agalactiae FSL S3 105: Pyrimidine catabolism
Organism: Streptococcus agalactiae FSL S3 105
12 reactions and 12 genes.

1. ATP:2-deoxy-5-hydroxymethylcytidine-5-diphosphate phosphotransferase
   2-Deoxy-5-hydroxymethylcytidine-5-diphosphate + ATP <=> 2-Deoxy-5-hydroxymethylcytidine-5-triphosphate + ADP  (cytosol)
   Genes: WP_000438312.1

2. dCMP deaminase irreversible
   dCMP + H2O + H+ => dUMP + Ammonium  (cytosol)
   Genes: SAG0023_RS20055

3. 5-Nucleotidase (dUMP), EC 3.1.3.5, 3.1.3.89
   dUMP + H2O => Deoxyuridine + phosphate  (cytosol)
   Genes: SAG0023_RS13955

4. dCTP aminohydrolase (dUMP-forming)
   dCTP + 2 H2O => dUMP + Ammonium + Diphosphate  (cytosol)
   Genes: SAG0023_RS20440 or WP_000526762.1

5. DUTP Diphosphatase, EC 3.6.1.-, 3.6.1.23, 3.6.1.9
   dUTP + H2O => dUMP + H+ + Diphosphate  (cytosol)
   Genes: SAG0023_RS23325 or (WP_000905327.1 or SAG0023_RS23185)

6. 5-Nucleotidase (UMP), EC 3.1.3.5
   H2O + UMP => phosphate + Uridine  (cytosol)
   Genes: SAG0023_RS13955

7. Pyrimidine-Nucleoside Phosphorylase (Uracil), EC 2.4.2.2, 2.4.2.3
   phosphate + Uridine <=> alpha-D-Ribose 1-phosphate + uracil  (cytosol)
   Genes: udp [WP_001182060.1] or SAG0023_RS18145 or SAG0023_RS13695

8. 5-Nucleotidase (dCMP), EC 3.1.3.5, 3.1.3.89
   dCMP + H2O => Deoxycytidine + phosphate  (cytosol)
   Genes: SAG0023_RS13955

9. Deoxycytidine Deaminase, EC 3.5.4.5
   Deoxycytidine + H2O + H+ => Deoxyuridine + Ammonium  (cytosol)
   Genes: (SAG0023_RS20440 or WP_000526762.1) or SAG0023_RS15510

10. 5-Nucleotidase (CMP), EC 3.1.3.5, 3.1.3.91
   CMP + H2O => Cytidine + phosphate  (cytosol)
   Genes: SAG0023_RS13955

11. Cytidine Deaminase, EC 3.5.4.5
   Cytidine + H2O + H+ => Ammonium + Uridine  (cytosol)
   Genes: (SAG0023_RS20440 or WP_000526762.1) or SAG0023_RS15510

12. 5-Nucleotidase (dTMP), EC 3.1.3.35, 3.1.3.5, 3.1.3.89
   dTMP + H2O => phosphate + Thymidine  (cytosol)
   Genes: SAG0023_RS13955

Genes: WP_000438312.1, SAG0023_RS20440, WP_000526762.1, SAG0023_RS15510, SAG0023_RS20055, SAG0023_RS23325, WP_000905327.1, SAG0023_RS23185, SAG0023_RS13955, udp, SAG0023_RS18145, SAG0023_RS13695